A KEGG organism pathway
Organism: Thioclava litoralis (Prokaryotes > Bacteria > Alphaproteobacteria > Thioclava)
Derived from the reference map by orthology, which does not show that the pathway is active here.
Only part of this genome's gene assignments is listed here. (part 3 of 5)

[Reaction sequence 36 (genes listed for only part of it)]
Step 6: D-erythro-1-(Imidazol-4-yl)glycerol 3-phosphate <=> 3-(Imidazol-4-yl)-2-oxopropyl phosphate. D-erythro-1-(Imidazol-4-yl)glycerol 3-phosphate <=> 3-(Imidazol-4-yl)-2-oxopropyl phosphate + H2O (R03457, EC 4.2.1.19). Catalysed by imidazoleglycerol-phosphate dehydratase: hisB (RPE78_10235).
Step 7: 3-(Imidazol-4-yl)-2-oxopropyl phosphate <=> L-Histidinol phosphate. Reaction R03243.
Step 8: L-Histidinol phosphate <=> L-Histidinol. Reaction R03013.
Step 9: L-Histidinol <=> L-Histidinal. L-Histidinol + NAD+ <=> L-Histidinal + NADH + H+ (R03012, EC 1.1.1.23). Catalysed by histidinol dehydrogenase: hisD (RPE78_09010).
Step 10: L-Histidinal <=> L-Histidine. L-Histidinal + H2O + NAD+ <=> L-Histidine + NADH + H+ (R01163, EC 1.1.1.23). Catalysed by histidinol dehydrogenase: hisD.

[Reaction sequence 37 (genes listed for only part of it)]
Step 1: L-Glutamate <=> L-Glutamyl-tRNA(Glu). tRNA(Glu) + L-Glutamate + ATP <=> L-Glutamyl-tRNA(Glu) + Diphosphate + AMP (R05578, EC 6.1.1.17). Catalysed by glutamyl-tRNA synthetase: gltX (RPE78_02750), gltX (RPE78_11035).
Step 2: L-Glutamyl-tRNA(Glu) <=> (S)-4-Amino-5-oxopentanoate. Reaction R04109.
Step 3: (S)-4-Amino-5-oxopentanoate <=> 5-Aminolevulinate. Reaction R02272.
Step 4: 5-Aminolevulinate <=> Porphobilinogen. 2 5-Aminolevulinate <=> Porphobilinogen + 2 H2O (R00036, EC 4.2.1.24). Catalysed by porphobilinogen synthase: hemB (RPE78_12700).
Step 5: Porphobilinogen <=> Hydroxymethylbilane. 4 Porphobilinogen + H2O <=> Hydroxymethylbilane + 4 Ammonia (R00084, EC 2.5.1.61). Catalysed by hydroxymethylbilane synthase: hemC (RPE78_04470).
Step 6: Hydroxymethylbilane <=> Uroporphyrinogen III. Reaction R03165.
Step 7: Uroporphyrinogen III <=> Coproporphyrinogen III. Uroporphyrinogen III <=> Coproporphyrinogen III + 4 CO2 (R03197, EC 4.1.1.37). Catalysed by uroporphyrinogen decarboxylase: hemE (RPE78_04475).
Step 8: Coproporphyrinogen III <=> Protoporphyrinogen IX. Coproporphyrinogen III + Oxygen <=> Protoporphyrinogen IX + 2 CO2 + 2 H2O (R03220, EC 1.3.3.3). Catalysed by coproporphyrinogen III oxidase: hemF (RPE78_08045). Alternatively: Coproporphyrinogen III + 2 S-Adenosyl-L-methionine <=> Protoporphyrinogen IX + 2 CO2 + 2 L-Methionine + 2 5'-Deoxyadenosine (R06895, EC 1.3.98.3). Catalysed by oxygen-independent coproporphyrinogen III oxidase: hemN (RPE78_07950).
Step 9: Protoporphyrinogen IX <=> Protoporphyrin. Reaction R03222 or R09489 or R12605.
Step 10: Protoporphyrin <=> Heme. Protoporphyrin + Fe2+ <=> Heme + 2 H+ (R00310, EC 4.98.1.1). Catalysed by protoporphyrin/coproporphyrin ferrochelatase: hemH (RPE78_06215).

[Reaction sequence 38 (genes listed for only part of it)]
Step 1: Uroporphyrinogen III <=> Precorrin 2. 2 S-Adenosyl-L-methionine + Uroporphyrinogen III <=> 2 S-Adenosyl-L-homocysteine + Precorrin 2 (R03194, EC 2.1.1.107). Catalysed by uroporphyrin-III C-methyltransferase / precorrin-2 dehydrogenase / sirohydrochlorin ferrochelatase: cobA (RPE78_08900); uroporphyrin-III C-methyltransferase: cobA (RPE78_00325), cobA (RPE78_12995).
Step 2: Precorrin 2 <=> Precorrin 3A. Reaction R03948.
Step 3: Precorrin 3A <=> Precorrin 3B. Reaction R05217.
Step 4: Precorrin 3B <=> Precorrin 4. S-Adenosyl-L-methionine + Precorrin 3B <=> S-Adenosyl-L-homocysteine + Precorrin 4 (R05180, EC 2.1.1.131). Catalysed by precorrin-3B C17-methyltransferase / cobalt-factor III methyltransferase: cobJ (RPE78_13025).
Step 5: Precorrin 4 <=> Precorrin 5. S-Adenosyl-L-methionine + Precorrin 4 <=> S-Adenosyl-L-homocysteine + Precorrin 5 (R05181, EC 2.1.1.133). Catalysed by precorrin-4/cobalt-precorrin-4 C11-methyltransferase: cobM (RPE78_13005).
Step 6: Precorrin 5 <=> Precorrin 6X. Precorrin 6X + Acetate + S-Adenosyl-L-homocysteine <=> Precorrin 5 + S-Adenosyl-L-methionine + H2O (R05219, EC 2.1.1.152). Catalysed by precorrin-6A synthase: cobF (RPE78_12985).
Step 7: Precorrin 6X <=> Precorrin 6Y. Reaction R05150.
Step 8: Precorrin 6Y <=> Precorrin 8X. 2 S-Adenosyl-L-methionine + Precorrin 6Y <=> 2 S-Adenosyl-L-homocysteine + Precorrin 8X + CO2 (R05149, EC 2.1.1.132). Catalysed by precorrin-6B C5,15-methyltransferase / cobalt-precorrin-6B C5,C15-methyltransferase: cbiE (RPE78_13015).
Step 9: Precorrin 8X <=> Hydrogenobyrinate. Reaction R05177.
Step 10: Hydrogenobyrinate <=> Hydrogenobyrinate a,c diamide. Reaction R05224.
Step 11: Hydrogenobyrinate a,c diamide <=> Cob(II)yrinate a,c diamide. Hydrogenobyrinate a,c diamide + Cobalt ion + ATP + H2O <=> Cob(II)yrinate a,c diamide + Orthophosphate + ADP + H+ (R05227, EC 6.6.1.2). Catalysed by cobaltochelatase CobN: cobN (RPE78_13045); cobaltochelatase CobS: cobS (RPE78_10440); cobaltochelatase CobT: cobT (RPE78_10425).

[Reaction sequence 39 (genes listed for only part of it)]
Step 1: AMP <=> IMP. Reaction R00181.
Step 2: IMP <=> Inosine. IMP + H2O <=> Inosine + Orthophosphate (R01126, EC 3.1.3.5). Catalysed by 5'/3'-nucleotidase: surE (RPE78_11020).
Step 3: From the substrate of step 1: AMP <=> Adenosine. AMP + H2O <=> Adenosine + Orthophosphate (R00183, EC 3.1.3.5). Catalysed by 5'/3'-nucleotidase: surE.
Step 4: Adenosine <=> Inosine. Adenosine + H2O <=> Inosine + Ammonia (R01560, EC 3.5.4.4). Catalysed by purine-nucleoside/S-methyl-5'-thioadenosine phosphorylase / adenosine deaminase: pgeF (RPE78_10075).
Step 5: Inosine <=> Hypoxanthine. Inosine + Orthophosphate <=> Hypoxanthine + alpha-D-Ribose 1-phosphate (R01863, EC 2.4.2.1). Catalysed by purine-nucleoside/S-methyl-5'-thioadenosine phosphorylase / adenosine deaminase: pgeF.
Step 6: Hypoxanthine <=> Xanthine. Hypoxanthine + NAD+ + H2O <=> Xanthine + NADH + H+ (R01768, EC 1.17.1.4). Catalysed by xanthine dehydrogenase large subunit: xdhB (RPE78_08465).
Step 7: Xanthine <=> Urate. Xanthine + NAD+ + H2O <=> Urate + NADH + H+ (R02103, EC 1.17.1.4). Catalysed by xanthine dehydrogenase large subunit: xdhB.

[Reaction sequence 40 (genes listed for only part of it)]
Step 1: UDP-N-acetyl-alpha-D-glucosamine <=> UDP-3-O-(3-hydroxytetradecanoyl)-N-acetylglucosamine. (3R)-3-Hydroxytetradecanoyl-[acyl-carrier protein] + UDP-N-acetyl-alpha-D-glucosamine <=> Acyl-carrier protein + UDP-3-O-(3-hydroxytetradecanoyl)-N-acetylglucosamine (R04567, EC 2.3.1.129). Catalysed by UDP-N-acetylglucosamine acyltransferase: lpxA (RPE78_13130).
Step 2: UDP-3-O-(3-hydroxytetradecanoyl)-N-acetylglucosamine <=> UDP-3-O-(3-hydroxytetradecanoyl)-D-glucosamine. UDP-3-O-(3-hydroxytetradecanoyl)-N-acetylglucosamine + H2O <=> UDP-3-O-(3-hydroxytetradecanoyl)-D-glucosamine + Acetate (R04587, EC 3.5.1.108). Catalysed by UDP-3-O-[3-hydroxymyristoyl] N-acetylglucosamine deacetylase: lpxC (RPE78_01625).
Step 3: UDP-3-O-(3-hydroxytetradecanoyl)-D-glucosamine <=> UDP-2,3-bis(3-hydroxytetradecanoyl)glucosamine. Reaction R04550.
Step 4: UDP-2,3-bis(3-hydroxytetradecanoyl)glucosamine <=> Lipid X. UDP-2,3-bis(3-hydroxytetradecanoyl)glucosamine + H2O <=> UMP + Lipid X (R04549, EC 3.6.1.54). Catalysed by UDP-2,3-diacylglucosamine hydrolase: lpxI (RPE78_13125).
Step 5: UDP-2,3-bis(3-hydroxytetradecanoyl)glucosamine + Lipid X <=> Lipid A disaccharide. UDP-2,3-bis(3-hydroxytetradecanoyl)glucosamine + Lipid X <=> UDP + Lipid A disaccharide (R04606, EC 2.4.1.182). Catalysed by lipid-A-disaccharide synthase: lpxB (RPE78_13120).
Step 6: Lipid A disaccharide <=> 2,3,2'3'-Tetrakis(3-hydroxytetradecanoyl)-D-glucosaminyl-1,6-beta-D-glucosamine 1,4'-bisphosphate. ATP + Lipid A disaccharide <=> ADP + 2,3,2'3'-Tetrakis(3-hydroxytetradecanoyl)-D-glucosaminyl-1,6-beta-D-glucosamine 1,4'-bisphosphate (R04657, EC 2.7.1.130). Catalysed by tetraacyldisaccharide 4'-kinase: lpxK (RPE78_06445).
Step 7: 2,3,2'3'-Tetrakis(3-hydroxytetradecanoyl)-D-glucosaminyl-1,6-beta-D-glucosamine 1,4'-bisphosphate <=> 3-Deoxy-D-manno-octulosonyl-lipid IV(A). Reaction R04658.
Step 8: 3-Deoxy-D-manno-octulosonyl-lipid IV(A) <=> KDO2-lipid IVA. Reaction R05074.
Step 9: KDO2-lipid IVA <=> Lauroyl-KDO2-lipid IV(A). Reaction R05146.
Step 10: Lauroyl-KDO2-lipid IV(A) <=> KDO2-lipid A. Reaction R05075.

[Reaction sequence 41 (genes listed for only part of it)]
Step 1: Chorismate <=> 4-Hydroxybenzoate. Reaction R01302.
Step 2: 4-Hydroxybenzoate + all-trans-Polyprenyl diphosphate <=> 4-Hydroxy-3-polyprenylbenzoate. all-trans-Polyprenyl diphosphate + 4-Hydroxybenzoate <=> 4-Hydroxy-3-polyprenylbenzoate + Diphosphate (R05000, EC 2.5.1.39). Catalysed by 4-hydroxybenzoate polyprenyltransferase: ubiA (RPE78_04605).
Step 3: 4-Hydroxy-3-polyprenylbenzoate <=> 2-Polyprenylphenol. Reaction R04985.
Step 4: 2-Polyprenylphenol <=> 2-Polyprenyl-6-hydroxyphenol. Reaction R08768.
Step 5: 2-Polyprenyl-6-hydroxyphenol <=> 2-Polyprenyl-6-methoxyphenol. 2-Polyprenyl-6-hydroxyphenol + S-Adenosyl-L-methionine <=> 2-Polyprenyl-6-methoxyphenol + S-Adenosyl-L-homocysteine (R08769, EC 2.1.1.222). Catalysed by 2-polyprenyl-6-hydroxyphenyl methylase / 3-demethylubiquinone-9 3-methyltransferase: ubiG (RPE78_07095).
Step 6: 2-Polyprenyl-6-methoxyphenol <=> 2-Methoxy-6-all-trans-polyprenyl-1,4-benzoquinol. 2-Polyprenyl-6-methoxyphenol + Oxygen <=> 2-Methoxy-6-all-trans-polyprenyl-1,4-benzoquinol + H2O (R12658, EC 1.14.13.-). Catalysed by 2-octaprenyl-6-methoxyphenol hydroxylase: RPE78_10360.
Step 7: 2-Methoxy-6-all-trans-polyprenyl-1,4-benzoquinol <=> 5-Methoxy-2-methyl-3-(all-trans-polyprenyl)benzene-1,4-diol. S-Adenosyl-L-methionine + 2-Methoxy-6-all-trans-polyprenyl-1,4-benzoquinol <=> S-Adenosyl-L-homocysteine + 5-Methoxy-2-methyl-3-(all-trans-polyprenyl)benzene-1,4-diol (R09737, EC 2.1.1.201). Catalysed by demethylmenaquinone methyltransferase / 2-methoxy-6-polyprenyl-1,4-benzoquinol methylase: ubiE (RPE78_07025).
Step 8: 5-Methoxy-2-methyl-3-(all-trans-polyprenyl)benzene-1,4-diol <=> 3-Demethylubiquinol. Reaction R12067.
Step 9: 3-Demethylubiquinol <=> Ubiquinol. S-Adenosyl-L-methionine + 3-Demethylubiquinol <=> S-Adenosyl-L-homocysteine + Ubiquinol (R12657, EC 2.1.1.64). Catalysed by 2-polyprenyl-6-hydroxyphenyl methylase / 3-demethylubiquinone-9 3-methyltransferase: ubiG.

[Reaction sequence 42 (genes listed for only part of it)]
Step 1: L-Glutamyl-tRNA(Glu) <=> (S)-4-Amino-5-oxopentanoate. Reaction R04109.
Step 2: (S)-4-Amino-5-oxopentanoate <=> 5-Aminolevulinate. Reaction R02272.
Step 3: 5-Aminolevulinate <=> Porphobilinogen. Reaction R00036 (hemB), as in step 4 of reaction sequence 37.
Step 4: Porphobilinogen <=> Hydroxymethylbilane. Reaction R00084 (hemC), as in step 5 of reaction sequence 37.
Step 5: Hydroxymethylbilane <=> Uroporphyrinogen III. Reaction R03165.
Step 6: Uroporphyrinogen III <=> Precorrin 2. Reaction R03194 (cobA), as in step 1 of reaction sequence 38.
Step 7: Precorrin 2 <=> Sirohydrochlorin. Precorrin 2 + NAD+ <=> Sirohydrochlorin + NADH + H+ (R03947, EC 1.3.1.76). Catalysed by uroporphyrin-III C-methyltransferase / precorrin-2 dehydrogenase / sirohydrochlorin ferrochelatase: cobA.
Step 8: Sirohydrochlorin <=> Siroheme. Siroheme + 2 H+ <=> Fe2+ + Sirohydrochlorin (R02864, EC 4.99.1.4). Catalysed by uroporphyrin-III C-methyltransferase / precorrin-2 dehydrogenase / sirohydrochlorin ferrochelatase: cobA.

[Reaction sequence 43 (genes listed for only part of it)]
Step 1: L-Proline <=> L-Prolyl-[pcp]. L-Proline + Peptidyl-carrier protein + ATP <=> L-Prolyl-[pcp] + AMP + Diphosphate (R06746, EC 6.2.1.53). Catalysed by L-proline---[L-prolyl-carrier protein] ligase: RPE78_13960; peptidyl carrier protein: RPE78_13950.
Step 2: L-Prolyl-[pcp] <=> Pyrrole-2-carbonyl-[pcp]. Reaction R06747.
Step 3: Pyrrole-2-carbonyl-[pcp] <=> Pyrrolyl-2-carboxyl-S-[acyl-carrier protein]. Reaction R11665.
Step 4: Pyrrolyl-2-carboxyl-S-[acyl-carrier protein] <=> 4-Hydroxy-2,2'-bipyrrole-5-methanol. Pyrrolyl-2-carboxyl-S-[acyl-carrier protein] + Malonyl-CoA + L-Serine <=> 4-Hydroxy-2,2'-bipyrrole-5-methanol + CoA + Acyl-carrier protein + 2 CO2 + H2O (R11667). Catalysed by 4-hydroxy-2,2'-bipyrrole-5-methanol synthase: RPE78_13955.
Step 5: 4-Hydroxy-2,2'-bipyrrole-5-methanol <=> 4-Hydroxy-2,2'-bipyrrole-5-carbaldehyde. Reaction R11668 or R11669.
Step 6: 4-Hydroxy-2,2'-bipyrrole-5-carbaldehyde <=> 4-Methoxy-2,2'-bipyrrole-5-carbaldehyde. 4-Hydroxy-2,2'-bipyrrole-5-carbaldehyde + S-Adenosyl-L-methionine <=> 4-Methoxy-2,2'-bipyrrole-5-carbaldehyde + S-Adenosyl-L-homocysteine (R11670, EC 2.1.1.-). Catalysed by 4-hydroxy-2,2'-bipyrrole-5-carbaldehyde O-methyltransferase: RPE78_13945.
Step 7: New starting compound: trans-2-Octenal <=> (S)-3-Acetyloctanal. Pyruvate + trans-2-Octenal <=> (S)-3-Acetyloctanal + CO2 (R11141, EC 2.2.1.12). Catalysed by 3-acetyloctanal synthase: RPE78_13935.
Step 8: (S)-3-Acetyloctanal <=> 2-Methyl-3-n-amyl-dihydropyrrole. Reaction R11672.
Step 9: 2-Methyl-3-n-amyl-dihydropyrrole <=> 2-Methyl-3-n-amyl-pyrrole. 2-Methyl-3-n-amyl-dihydropyrrole + FAD <=> 2-Methyl-3-n-amyl-pyrrole + FADH2 (R11661). Catalysed by 2-methyl-3-n-amyl-dihydropyrrolel dehydrogenase: RPE78_13925.
Step 10: 4-Methoxy-2,2'-bipyrrole-5-carbaldehyde + 2-Methyl-3-n-amyl-pyrrole <=> Prodigiosin. Reaction R11662.

[Reaction sequence 44 (genes listed for only part of it)]
Step 1: L-Glutamate <=> N-Acetyl-L-glutamate. Reaction R00259.
Step 2: N-Acetyl-L-glutamate <=> N-Acetyl-L-glutamate 5-phosphate. Reaction R02649 (argB), as in step 2 of reaction sequence 19.
Step 3: N-Acetyl-L-glutamate 5-phosphate <=> N-Acetyl-L-glutamate 5-semialdehyde. Reaction R03443 (argC), as in step 3 of reaction sequence 19.
Step 4: N-Acetyl-L-glutamate 5-semialdehyde <=> N-Acetylornithine. Reaction R02283 (RPE78_04495), as in step 4 of reaction sequence 19.
Step 5: N-Acetylornithine + Carbamoyl phosphate <=> N-Acetyl-L-citrulline. Reaction R07245.
Step 6: N-Acetyl-L-citrulline <=> L-Citrulline. N-Acetyl-L-citrulline + H2O <=> Acetate + L-Citrulline (R09107, EC 3.5.1.16). Catalysed by acetylornithine deacetylase: argE.
Step 7: L-Citrulline + L-Aspartate <=> N-(L-Arginino)succinate. Reaction R01954.
Step 8: N-(L-Arginino)succinate <=> L-Arginine + Fumarate. N-(L-Arginino)succinate <=> Fumarate + L-Arginine (R01086, EC 4.3.2.1). Catalysed by argininosuccinate lyase: argH (RPE78_05445).

[Reaction sequence 45 (genes listed for only part of it)]
Step 1: D-Erythrose 4-phosphate <=> 4-Phospho-D-erythronate. Reaction R01825.
Step 2: 4-Phospho-D-erythronate <=> 2-Oxo-3-hydroxy-4-phosphobutanoate. Reaction R04210.
Step 3: 2-Oxo-3-hydroxy-4-phosphobutanoate <=> O-Phospho-4-hydroxy-L-threonine. O-Phospho-4-hydroxy-L-threonine + 2-Oxoglutarate <=> 2-Oxo-3-hydroxy-4-phosphobutanoate + L-Glutamate (R05085, EC 2.6.1.52). Catalysed by phosphoserine aminotransferase: RPE78_07340.
Step 4: O-Phospho-4-hydroxy-L-threonine <=> 2-Amino-3-oxo-4-phosphonooxybutyrate. O-Phospho-4-hydroxy-L-threonine + NAD+ <=> 2-Amino-3-oxo-4-phosphonooxybutyrate + NADH + H+ (R05681, EC 1.1.1.262). Catalysed by 4-hydroxythreonine-4-phosphate dehydrogenase: pdxA (RPE78_13335).
Step 5: 2-Amino-3-oxo-4-phosphonooxybutyrate <=> 3-Amino-2-oxopropyl phosphate. 2-Amino-3-oxo-4-phosphonooxybutyrate <=> 3-Amino-2-oxopropyl phosphate + CO2 (R07406, EC 1.1.1.262). Catalysed by 4-hydroxythreonine-4-phosphate dehydrogenase: pdxA.
Step 6: 3-Amino-2-oxopropyl phosphate <=> Pyridoxine phosphate. Reaction R05838.
Step 7: Pyridoxine phosphate <=> Pyridoxal phosphate. Pyridoxine phosphate + Oxygen <=> Hydrogen peroxide + Pyridoxal phosphate (R00278, EC 1.4.3.5). Catalysed by pyridoxamine 5'-phosphate oxidase: pdxH (RPE78_11120).

[Reaction sequence 46]
Step 1: GMP <=> Guanosine. GMP + H2O <=> Guanosine + Orthophosphate (R01227, EC 3.1.3.5). Catalysed by 5'/3'-nucleotidase: surE.
Step 2: Guanosine <=> Guanine. Guanosine + Orthophosphate <=> Guanine + alpha-D-Ribose 1-phosphate (R02147, EC 2.4.2.1). Catalysed by purine-nucleoside/S-methyl-5'-thioadenosine phosphorylase / adenosine deaminase: pgeF.
Step 3: Guanine <=> Xanthine. Guanine + H2O <=> Xanthine + Ammonia (R01676, EC 3.5.4.3). Catalysed by guanine deaminase: guaD (RPE78_02250).
Step 4: Xanthine <=> Urate. Reaction R02103 (xdhB), as in step 7 of reaction sequence 39.

[Reaction sequence 47 (genes listed for only part of it)]
Step 1: Ammonia <=> Carbamoyl phosphate. Reaction R00149.
Step 2: Carbamoyl phosphate + L-Ornithine <=> L-Citrulline. Carbamoyl phosphate + L-Ornithine <=> Orthophosphate + L-Citrulline (R01398, EC 2.1.3.3). Catalysed by ornithine carbamoyltransferase: argF (RPE78_04500).
Step 3: L-Citrulline + L-Aspartate <=> N-(L-Arginino)succinate. Reaction R01954.
Step 4: N-(L-Arginino)succinate <=> L-Arginine + Fumarate. Reaction R01086 (argH), as in step 8 of reaction sequence 44.
Step 5: L-Arginine <=> L-Ornithine + Urea. L-Arginine + H2O <=> L-Ornithine + Urea (R00551, EC 3.5.3.1). Catalysed by arginase: rocF (RPE78_11205), rocF (RPE78_17125).

[Reaction sequence 48 (genes listed for only part of it)]
Step 1: UMP <=> UDP. ATP + UMP <=> ADP + UDP (R00158, EC 2.7.4.22). Catalysed by uridylate kinase: pyrH (RPE78_13175).
Step 2: UDP <=> UTP. ATP + UDP <=> ADP + UTP (R00156, EC 2.7.4.6). Catalysed by nucleoside-diphosphate kinase: ndk.
Step 3: UTP <=> CTP. Reaction R00571 or R00573.
Step 4: CTP <=> CDP. ATP + CDP <=> ADP + CTP (R00570, EC 2.7.4.6). Catalysed by nucleoside-diphosphate kinase: ndk.

[Reaction sequence 49 (genes listed for only part of it)]
Step 1: Tetrahydrofolate <=> 5,10-Methylenetetrahydrofolate. 5,10-Methylenetetrahydrofolate + Glycine + H2O <=> Tetrahydrofolate + L-Serine (R00945, EC 2.1.2.1). Catalysed by glycine hydroxymethyltransferase: glyA (RPE78_03760).
Step 2: 5,10-Methylenetetrahydrofolate <=> 5,10-Methenyltetrahydrofolate. 5,10-Methylenetetrahydrofolate + NADP+ <=> 5,10-Methenyltetrahydrofolate + NADPH (R01220, EC 1.5.1.5). Catalysed by methylenetetrahydrofolate dehydrogenase (NADP+) / methenyltetrahydrofolate cyclohydrolase: folD (RPE78_04000).
Step 3: 5,10-Methenyltetrahydrofolate <=> 10-Formyltetrahydrofolate. 5,10-Methenyltetrahydrofolate + H2O <=> 10-Formyltetrahydrofolate + H+ (R01655, EC 3.5.4.9). Catalysed by methylenetetrahydrofolate dehydrogenase (NADP+) / methenyltetrahydrofolate cyclohydrolase: folD.
Step 4: 10-Formyltetrahydrofolate <=> Tetrahydrofolate. Reaction R00943.

[Reaction sequence 50 (genes listed for only part of it)]
Step 1: L-Valine <=> 3-Methyl-2-oxobutanoic acid. Reaction R01214 (RPE78_04190), as in step 5 of reaction sequence 2.
Step 2: 3-Methyl-2-oxobutanoic acid <=> 2-Dehydropantoate. 5,10-Methylenetetrahydrofolate + 3-Methyl-2-oxobutanoic acid + H2O <=> Tetrahydrofolate + 2-Dehydropantoate (R01226, EC 2.1.2.11). Catalysed by 3-methyl-2-oxobutanoate hydroxymethyltransferase: panB (RPE78_04995).
Step 3: 2-Dehydropantoate <=> (R)-Pantoate. Reaction R02472.
Step 4: New starting compound: L-Aspartate <=> beta-Alanine. Reaction R00489.
Step 5: (R)-Pantoate + beta-Alanine <=> Pantothenate. ATP + (R)-Pantoate + beta-Alanine <=> AMP + Diphosphate + Pantothenate (R02473, EC 6.3.2.1). Catalysed by pantoate--beta-alanine ligase: panC (RPE78_04990).

[Reaction sequence 51 (genes listed for only part of it)]
Step 1: Sulfate <=> Adenylyl sulfate. ATP + Sulfate <=> Diphosphate + Adenylyl sulfate (R00529, EC 2.7.7.4). Catalysed by bifunctional enzyme CysN/CysC: cysN (RPE78_15780); sulfate adenylyltransferase subunit 2: cysD (RPE78_15785).
Step 2: Adenylyl sulfate <=> 3'-Phosphoadenylyl sulfate. ATP + Adenylyl sulfate <=> ADP + 3'-Phosphoadenylyl sulfate (R00509, EC 2.7.1.25). Catalysed by bifunctional enzyme CysN/CysC: cysN.
Step 3: 3'-Phosphoadenylyl sulfate <=> Sulfite. Thioredoxin + 3'-Phosphoadenylyl sulfate <=> Thioredoxin disulfide + Sulfite + Adenosine 3',5'-bisphosphate (R02021, EC 1.8.4.8). Catalysed by phosphoadenosine phosphosulfate reductase: RPE78_00340.
Step 4: Sulfite <=> Hydrogen sulfide. Reaction R00858 or R00859.

[Reaction sequence 52 (genes listed for only part of it)]
Step 1: Pyruvate <=> (R)-2-Methylmalate. Reaction R07399.
Step 2: (R)-2-Methylmalate <=> 2-Methylmaleate. (R)-2-Methylmalate <=> 2-Methylmaleate + H2O (R03896, EC 4.2.1.35). Catalysed by 3-isopropylmalate/(R)-2-methylmalate dehydratase large subunit: leuC; 3-isopropylmalate/(R)-2-methylmalate dehydratase small subunit: leuD.
Step 3: 2-Methylmaleate <=> D-erythro-3-Methylmalate. 2-Methylmaleate + H2O <=> D-erythro-3-Methylmalate (R03898, EC 4.2.1.35). Catalysed by 3-isopropylmalate/(R)-2-methylmalate dehydratase large subunit: leuC; 3-isopropylmalate/(R)-2-methylmalate dehydratase small subunit: leuD.
Step 4: D-erythro-3-Methylmalate <=> 2-Oxobutanoate. 2-Oxobutanoate + CO2 + NADH + H+ <=> D-erythro-3-Methylmalate + NAD+ (R00994, EC 1.1.1.85). Catalysed by 3-isopropylmalate dehydrogenase: leuB.

[Reaction sequence 53 (genes listed for only part of it)]
Step 1: Ectoine <=> N(alpha)-Acetyl-L-2,4-diaminobutyrate. Ectoine + H2O <=> N(alpha)-Acetyl-L-2,4-diaminobutyrate (R09800, EC 3.5.4.44). Catalysed by ectoine hydrolase: RPE78_07830.
Step 2: N(alpha)-Acetyl-L-2,4-diaminobutyrate <=> L-2,4-Diaminobutanoate. Reaction R09801.
Step 3: L-2,4-Diaminobutanoate <=> L-Aspartate 4-semialdehyde. Reaction R06977 (ectB), as in step 3 of reaction sequence 21.
Step 4: L-Aspartate 4-semialdehyde <=> L-Aspartate. L-Aspartate 4-semialdehyde + NAD+ + H2O <=> L-Aspartate + NADH + H+ (R09805, EC 1.2.1.-). Catalysed by aspartate-semialdehyde dehydrogenase: RPE78_04360.

[Reaction sequence 54 (genes listed for only part of it)]
Step 1: L-Methionine <=> S-Adenosyl-L-methionine. Orthophosphate + Diphosphate + S-Adenosyl-L-methionine <=> ATP + L-Methionine + H2O (R00177, EC 2.5.1.6). Catalysed by S-adenosylmethionine synthetase: metK (RPE78_16865).
Step 2: S-Adenosyl-L-methionine <=> S-Adenosyl-L-homocysteine. Reaction R04858.
Step 3: S-Adenosyl-L-homocysteine <=> L-Homocysteine. S-Adenosyl-L-homocysteine + H2O <=> Adenosine + L-Homocysteine (R00192, EC 3.13.2.1). Catalysed by adenosylhomocysteinase: ahcY (RPE78_06865).
Step 4: L-Serine + L-Homocysteine <=> L-Cystathionine. Reaction R01290.

[Reaction sequence 55 (genes listed for only part of it)]
Step 1: D-Ribulose 5-phosphate <=> D-Arabinose 5-phosphate. Reaction R01530.
Step 2: D-Arabinose 5-phosphate <=> 3-Deoxy-D-manno-octulosonate 8-phosphate. 3-Deoxy-D-manno-octulosonate 8-phosphate + Orthophosphate <=> Phosphoenolpyruvate + D-Arabinose 5-phosphate + H2O (R03254, EC 2.5.1.55). Catalysed by 2-dehydro-3-deoxyphosphooctonate aldolase (KDO 8-P synthase): kdsA (RPE78_05830).
Step 3: 3-Deoxy-D-manno-octulosonate 8-phosphate <=> 3-Deoxy-D-manno-octulosonate. Reaction R03350.
Step 4: 3-Deoxy-D-manno-octulosonate <=> CMP-3-deoxy-D-manno-octulosonate. CTP + 3-Deoxy-D-manno-octulosonate <=> Diphosphate + CMP-3-deoxy-D-manno-octulosonate (R03351, EC 2.7.7.38). Catalysed by 3-deoxy-manno-octulosonate cytidylyltransferase (CMP-KDO synthetase): RPE78_07805.

[Reaction sequence 56 (genes listed for only part of it)]
Step 1: Propanoyl-CoA <=> (S)-Methylmalonyl-CoA. Reaction R01859.
Step 2: (S)-Methylmalonyl-CoA <=> (R)-Methylmalonyl-CoA. (R)-Methylmalonyl-CoA <=> (S)-Methylmalonyl-CoA (R02765, EC 5.1.99.1). Catalysed by methylmalonyl-CoA/ethylmalonyl-CoA epimerase: mce (RPE78_08750).
Step 3: (R)-Methylmalonyl-CoA <=> Succinyl-CoA (R00833, EC 5.4.99.2). Catalysed by methylmalonyl-CoA mutase: scpA (RPE78_10010).

[Further reactions]
3-Oxohexanoyl-CoA <=> Butanoyl-CoA + Acetyl-CoA. Acetyl-CoA + Butanoyl-CoA <=> CoA + 3-Oxohexanoyl-CoA (R01177, EC 2.3.1.9). Catalysed by acetyl-CoA C-acetyltransferase: RPE78_05465, RPE78_14595.
Acetoacetyl-CoA <=> Acetyl-CoA. 2 Acetyl-CoA <=> CoA + Acetoacetyl-CoA (R00238, EC 2.3.1.9). Catalysed by acetyl-CoA C-acetyltransferase: RPE78_05465, RPE78_14595.
Acetyl-CoA <=> Malonyl-CoA. ATP + Acetyl-CoA + HCO3- <=> ADP + Orthophosphate + Malonyl-CoA (R00742, EC 6.4.1.2). Catalysed by acetyl-CoA carboxylase carboxyl transferase subunit alpha: RPE78_05400; acetyl-CoA carboxylase carboxyl transferase subunit beta: accD (RPE78_06410).
L-erythro-3-Methylmalyl-CoA <=> 2-Methylfumaryl-CoA. L-erythro-3-Methylmalyl-CoA <=> 2-Methylfumaryl-CoA + H2O (R05076, EC 4.2.1.148). Catalysed by 2-methylfumaryl-CoA hydratase: RPE78_08270.
Malonyl-CoA + Acyl-carrier protein <=> Malonyl-[acyl-carrier protein]. Malonyl-CoA + Acyl-carrier protein <=> CoA + Malonyl-[acyl-carrier protein] (R01626, EC 2.3.1.39). Catalysed by [acyl-carrier-protein] S-malonyltransferase: fabD (RPE78_13650).
Catechol <=> 2-Hydroxymuconate semialdehyde. Catechol + Oxygen <=> 2-Hydroxymuconate semialdehyde (R00816, EC 1.13.11.2). Catalysed by catechol 2,3-dioxygenase: RPE78_04115.
4-Methylcatechol <=> 2-Hydroxy-5-methyl-cis,cis-muconic semialdehyde. 4-Methylcatechol + Oxygen <=> 2-Hydroxy-5-methyl-cis,cis-muconic semialdehyde (R05295, EC 1.13.11.2). Catalysed by catechol 2,3-dioxygenase: RPE78_04115.
Crotonoyl-CoA <=> (2S)-Ethylmalonyl-CoA. (2S)-Ethylmalonyl-CoA + NADP+ <=> Crotonoyl-CoA + CO2 + NADPH + H+ (R09291, EC 1.3.1.85). Catalysed by crotonyl-CoA carboxylase/reductase: ccrA (RPE78_02945).
(2S)-Ethylmalonyl-CoA <=> (2R)-Ethylmalonyl-CoA (R09979, EC 5.1.99.1). Catalysed by methylmalonyl-CoA/ethylmalonyl-CoA epimerase: mce.
2-Oxoglutarate <=> L-Glutamate. L-Glutamate + NADP+ + H2O <=> 2-Oxoglutarate + Ammonia + NADPH + H+ (R00248, EC 1.4.1.13). Catalysed by glutamate synthase (NADPH) large chain: gltB (RPE78_05800).
6-(Hydroxymethyl)-7,8-dihydropterin <=> 6-Hydroxymethyl-7,8-dihydropterin diphosphate. ATP + 6-(Hydroxymethyl)-7,8-dihydropterin <=> AMP + 6-Hydroxymethyl-7,8-dihydropterin diphosphate (R03503, EC 2.7.6.3). Catalysed by 2-amino-4-hydroxy-6-hydroxymethyldihydropteridine diphosphokinase: folK (RPE78_03650).
6-(Hydroxymethyl)-7,8-dihydropterin <=> Dihydropteroate. 6-(Hydroxymethyl)-7,8-dihydropterin + 4-Aminobenzoate <=> Dihydropteroate + H2O (R03066, EC 2.5.1.15). Catalysed by dihydropteroate synthase: folP (RPE78_02315).
6-Hydroxymethyl-7,8-dihydropterin diphosphate <=> Dihydropteroate. 6-Hydroxymethyl-7,8-dihydropterin diphosphate + 4-Aminobenzoate <=> Diphosphate + Dihydropteroate (R03067, EC 2.5.1.15). Catalysed by dihydropteroate synthase: folP.
5'-Methylthioadenosine <=> S-Methyl-5-thio-D-ribose 1-phosphate. 5'-Methylthioadenosine + Orthophosphate <=> Adenine + S-Methyl-5-thio-D-ribose 1-phosphate (R01402, EC 2.4.2.28). Catalysed by purine-nucleoside/S-methyl-5'-thioadenosine phosphorylase / adenosine deaminase: pgeF.
Cobalt-factor III <=> Cobalt-precorrin 4. S-Adenosyl-L-methionine + Cobalt-factor III + Reduced acceptor <=> S-Adenosyl-L-homocysteine + Cobalt-precorrin 4 + Acceptor (R11580, EC 2.1.1.272). Catalysed by precorrin-3B C17-methyltransferase / cobalt-factor III methyltransferase: cobJ.
Cobalt-precorrin 4 <=> Cobalt-precorrin 5A. Cobalt-precorrin 4 + S-Adenosyl-L-methionine <=> Cobalt-precorrin 5A + S-Adenosyl-L-homocysteine (R05810, EC 2.1.1.271). Catalysed by precorrin-4/cobalt-precorrin-4 C11-methyltransferase: cobM.
Cobalt-dihydro-precorrin 6 <=> Cobalt-precorrin 7. Cobalt-dihydro-precorrin 6 + S-Adenosyl-L-methionine <=> Cobalt-precorrin 7 + S-Adenosyl-L-homocysteine + CO2 (R07774, EC 2.1.1.196). Catalysed by precorrin-6B C5,15-methyltransferase / cobalt-precorrin-6B C5,C15-methyltransferase: cbiE.
Cobalt-precorrin 7 <=> Cobalt-precorrin 8. Cobalt-precorrin 7 + S-Adenosyl-L-methionine <=> Cobalt-precorrin 8 + S-Adenosyl-L-homocysteine (R07775, EC 2.1.1.289). Catalysed by precorrin-6B C5,15-methyltransferase / cobalt-precorrin-6B C5,C15-methyltransferase: cbiE.
L-2-Aminoadipate 6-semialdehyde <=> L-2-Aminoadipate (R13037). Catalysed by L-aminoadipate-semialdehyde dehydrogenase: RPE78_17860.
Hydroxypyruvate <=> D-Glycerate. D-Glycerate + NAD+ <=> Hydroxypyruvate + NADH + H+ (R01388, EC 1.1.1.81). Catalysed by glyoxylate/hydroxypyruvate reductase: RPE78_17695.
Hydroxypyruvate <=> D-Glycerate. D-Glycerate + NADP+ <=> Hydroxypyruvate + NADPH + H+ (R01392, EC 1.1.1.79, 1.1.1.81). Catalysed by glyoxylate/hydroxypyruvate reductase: RPE78_17695.

The pathway described above: Metabolic pathways - Thioclava litoralis
KEGG pathway tlb01100
